One subsystem of bin_48 (msysbio/microbetag), a genome-scale metabolic model of an organism or community that the file does not name: 10 reactions and 14 genes.
The model file names no subsystems; reactions are grouped by the subsystem or pathway that their identifiers have in BiGG, VMH, KEGG or MetaCyc, so a group may be only a fragment of its pathway.

1. Oxoglutarate dehydrogenase (dihydrolipoamide S-succinyltransferase), EC 2.3.1.61
   CoA + S Succinyldihydrolipoamide -> Dihydrolipoamide + Succinyl-CoA  (cytosol)
   Genes: SCN18_26_2_15_R4_B_scaffold_14_237483_238679__

2. Succinyl-CoA synthetase (ADP-forming), EC 6.2.1.5
   ATP + CoA + Succinate <-> ADP + Phosphate + Succinyl-CoA  (cytosol)
   Genes: SCN18_26_2_15_R4_B_scaffold_278_44736_45611__ or SCN18_26_2_15_R4_B_scaffold_278_45625_46785__ or (SCN18_26_2_15_R4_B_scaffold_278_44736_45611__ and SCN18_26_2_15_R4_B_scaffold_278_45625_46785__)

3. Fumarase, EC 4.2.1.2
   Fumarate + H2O <-> L-Malate  (cytosol)
   Genes: SCN18_26_2_15_R4_B_scaffold_14_217474_218856__ or SCN18_26_2_15_R4_B_scaffold_34_53062_54579__

4. Malate dehydrogenase, EC 1.1.1.299, 1.1.1.37
   L-Malate + NAD+ <-> H+ + NADH + Oxaloacetate  (cytosol)
   Genes: SCN18_26_2_15_R4_B_scaffold_42_441765_442748__

5. Citrate synthase, EC 2.3.3.1, 2.3.3.16, 2.3.3.3
   Acetyl-CoA + H2O + Oxaloacetate -> Citrate + CoA + H+  (cytosol)
   Genes: SCN18_26_2_15_R4_B_scaffold_77_129734_131203__

6. Aconitate hydratase, EC 4.2.1.3
   Citrate <-> Isocitrate  (cytosol)
   Genes: SCN18_26_2_15_R4_B_scaffold_14_196864_199455__ or SCN18_26_2_15_R4_B_scaffold_14_200041_202791__

7. Aconitase (half-reaction B, Isocitrate hydro-lyase), EC 4.2.1.3
   Cis-Aconitate + H2O <-> Isocitrate  (cytosol)
   Genes: SCN18_26_2_15_R4_B_scaffold_14_196864_199455__ or SCN18_26_2_15_R4_B_scaffold_14_200041_202791__

8. Isocitrate dehydrogenase (NADP), EC 1.1.1.42
   Isocitrate + NADP+ <-> 2-Oxoglutarate + CO2 + NADPH  (cytosol)
   Genes: SCN18_26_2_15_R4_B_scaffold_34_402540_403553__ or SCN18_26_2_15_R4_B_scaffold_727_11675_13903__

9. 2-Oxogluterate dehydrogenase, EC 1.2.1.52, 1.2.4.2, 1.8.1.4, 2.3.1.61
   2-Oxoglutarate + CoA + NAD+ -> CO2 + NADH + Succinyl-CoA  (cytosol)
   Genes: (SCN18_26_2_15_R4_B_scaffold_14_234567_237398__ and SCN18_26_2_15_R4_B_scaffold_14_237483_238679__ and SCN18_26_2_15_R4_B_scaffold_14_238852_240276__) or (SCN18_26_2_15_R4_B_scaffold_14_234567_237398__ and SCN18_26_2_15_R4_B_scaffold_14_237483_238679__ and SCN18_26_2_15_R4_B_scaffold_278_249968_251824__)

10. Aconitase (half-reaction A, Citrate hydro-lyase), EC 4.2.1.3
   Citrate <-> Cis-Aconitate + H2O  (cytosol)
   Genes: SCN18_26_2_15_R4_B_scaffold_14_196864_199455__ or SCN18_26_2_15_R4_B_scaffold_14_200041_202791__

Genes: SCN18_26_2_15_R4_B_scaffold_14_196864_199455__, SCN18_26_2_15_R4_B_scaffold_14_200041_202791__, SCN18_26_2_15_R4_B_scaffold_14_234567_237398__, SCN18_26_2_15_R4_B_scaffold_14_237483_238679__, SCN18_26_2_15_R4_B_scaffold_14_238852_240276__, SCN18_26_2_15_R4_B_scaffold_278_249968_251824__, SCN18_26_2_15_R4_B_scaffold_77_129734_131203__, SCN18_26_2_15_R4_B_scaffold_14_217474_218856__, SCN18_26_2_15_R4_B_scaffold_34_53062_54579__, SCN18_26_2_15_R4_B_scaffold_34_402540_403553__, SCN18_26_2_15_R4_B_scaffold_727_11675_13903__, SCN18_26_2_15_R4_B_scaffold_42_441765_442748__, SCN18_26_2_15_R4_B_scaffold_278_44736_45611__, SCN18_26_2_15_R4_B_scaffold_278_45625_46785__

Subsystem: Citric Acid Cycle